AGORA2 Escherichia coli 96 0428: Transport, periplasmatic (part 3 of 6)
Organism: Escherichia coli 96 0428
1140 reactions.

- cerivastatin-M1-glucuronide [periplasm] + H+ [periplasm] => cerivastatin-M1-glucuronide [cytosol] + H+ [cytosol]. Glucuronate transport in via proton symport cerivastatin-M1-glucuronide, periplasmatic, no gene assigned.
- cerivastatin-M23-glucuronide [extracellular space] <=> cerivastatin-M23-glucuronide [periplasm]. cerivastatin-M23-glucuronide diffusion extracellular to periplasm, no gene assigned.
- cerivastatin-M23-glucuronide [periplasm] + H+ [periplasm] => cerivastatin-M23-glucuronide [cytosol] + H+ [cytosol]. Glucuronate transport in via proton symport cerivastatin-M23-glucuronide, periplasmatic, no gene assigned.
- Cyanate [extracellular space] <=> Cyanate [periplasm]. Cyanate diffusion extracellular to periplasm, no gene assigned.
- Cyanate [periplasm] + H+ [periplasm] => Cyanate [cytosol] + H+ [cytosol]. Cyanate transport via proton symport, periplasmatic, no gene assigned.
- Cytidine [extracellular space] <=> Cytidine [periplasm]. Cytidine diffusion extracellular to periplasm, no gene assigned.
- Cytidine [periplasm] + H+ [periplasm] => Cytidine [cytosol] + H+ [cytosol]. cytidine transport in via proton symport, periplasmatic, no gene assigned.
- Cytidine [periplasm] + Sodium [periplasm] => Cytidine [cytosol] + Sodium [cytosol]. Cytidine Transport in via Sodium Symport, periplasmatic, no gene assigned.
- Clonazepam [extracellular space] <=> Clonazepam [periplasm]. Clonazepam diffusion extracellular to periplasm, no gene assigned.
- Deaminated Amiodarone Glucuronide (M14) [extracellular space] <=> Deaminated Amiodarone Glucuronide (M14) [periplasm]. Deaminated Amiodarone Glucuronide (M14) diffusion extracellular to periplasm, no gene assigned.
- Deaminated Amiodarone Glucuronide (M14) [periplasm] + H+ [periplasm] => Deaminated Amiodarone Glucuronide (M14) [cytosol] + H+ [cytosol]. Glucuronate transport in via proton symport Deaminated Amiodarone Glucuronide (M14), periplasmatic, no gene assigned.
- Deaminated Amiodarone (M5) [cytosol] => Deaminated Amiodarone (M5) [periplasm]. beta-glucuronidase reaction product export Deaminated Amiodarone (M5), periplasmatic, no gene assigned.
- Deaminated Amiodarone (M5) [extracellular space] <=> Deaminated Amiodarone (M5) [periplasm]. Deaminated Amiodarone (M5) diffusion extracellular to periplasm, no gene assigned.
- 2-deoxyadenosine [extracellular space] <=> 2-deoxyadenosine [periplasm]. 2-deoxyadenosine diffusion extracellular to periplasm, no gene assigned.
- 2-deoxyadenosine [periplasm] + H+ [periplasm] <=> 2-deoxyadenosine [cytosol] + H+ [cytosol]. deoxyadenosine transport in via proton symport reversible, periplasmatic, no gene assigned.
- Diclofenac Acyl Glucuronide [extracellular space] <=> Diclofenac Acyl Glucuronide [periplasm]. Diclofenac Acyl Glucuronide diffusion extracellular to periplasm, no gene assigned.
- Diclofenac Acyl Glucuronide [periplasm] + H+ [periplasm] => Diclofenac Acyl Glucuronide [cytosol] + H+ [cytosol]. Glucuronate transport in via proton symport Diclofenac Acyl Glucuronide, periplasmatic, no gene assigned.
- Diclofenac [cytosol] => Diclofenac [periplasm]. beta-glucuronidase reaction product export Diclofenac, periplasmatic, no gene assigned.
- Diclofenac [extracellular space] <=> Diclofenac [periplasm]. Diclofenac diffusion extracellular to periplasm, no gene assigned.
- deoxycholic acid [extracellular space] <=> deoxycholic acid [periplasm]. deoxycholic acid diffusion extracellular to periplasm, no gene assigned.
- Deoxycytidine [extracellular space] <=> Deoxycytidine [periplasm]. Deoxycytidine diffusion extracellular to periplasm, no gene assigned.
- Deoxycytidine [periplasm] + H+ [periplasm] <=> Deoxycytidine [cytosol] + H+ [cytosol]. deoxycytidine transport in via proton symport reversible, periplasmatic, no gene assigned.
- Di-N-Desethylamiodarone Glucuronide Conjugate (DDEA_Glc) [extracellular space] <=> Di-N-Desethylamiodarone Glucuronide Conjugate (DDEA_Glc) [periplasm]. Di-N-Desethylamiodarone Glucuronide Conjugate (DDEA_Glc)  diffusion extracellular to periplasm, no gene assigned.
- Di-N-Desethylamiodarone Glucuronide Conjugate (DDEA_Glc) [periplasm] + H+ [periplasm] => Di-N-Desethylamiodarone Glucuronide Conjugate (DDEA_Glc) [cytosol] + H+ [cytosol]. Glucuronate transport in via proton symport Di-N-Desethylamiodarone Glucuronide Conjugate (DDEA_Glc), periplasmatic, no gene assigned.
- Di-N-Desethylamiodarone (DDEA) [cytosol] => Di-N-Desethylamiodarone (DDEA) [periplasm]. beta-glucuronidase reaction product export Di-N-Desethylamiodarone (DDEA), periplasmatic, no gene assigned.
- Di-N-Desethylamiodarone (DDEA) [extracellular space] <=> Di-N-Desethylamiodarone (DDEA) [periplasm]. Di-N-Desethylamiodarone (DDEA)  diffusion extracellular to periplasm, no gene assigned.
- Desmethylastemozole Glucuronide [extracellular space] <=> Desmethylastemozole Glucuronide [periplasm]. Desmethylastemozole Glucuronide diffusion extracellular to periplasm, no gene assigned.
- Desmethylastemozole Glucuronide [periplasm] + H+ [periplasm] => Desmethylastemozole Glucuronide [cytosol] + H+ [cytosol]. Glucuronate transport in via proton symport Desmethylastemozole Glucuronide, periplasmatic, no gene assigned.
- Desmethylastemizole [cytosol] => Desmethylastemizole [periplasm]. beta-glucuronidase reaction product export Desmethylastemizole, periplasmatic, no gene assigned.
- Desmethylastemizole [extracellular space] <=> Desmethylastemizole [periplasm]. Desmethylastemizole diffusion extracellular to periplasm, no gene assigned.
- Gemcitabine [extracellular space] <=> Gemcitabine [periplasm]. Gemcitabine diffusion extracellular to periplasm, no gene assigned.
- Gemcitabine + H2O + H+ => 2,2-Difluorodeoxyuridine + Ammonium in the periplasm. Cytidine Deaminase (Gemcitabine), periplasmatic, no gene assigned.
- 2,2-Difluorodeoxyuridine [extracellular space] <=> 2,2-Difluorodeoxyuridine [periplasm]. 2,2-Difluorodeoxyuridine diffusion extracellular to periplasm, no gene assigned.
- glycochenodeoxycholate [extracellular space] <=> glycochenodeoxycholate [periplasm]. glycochenodeoxycholate diffusion extracellular to periplasm, no gene assigned.
- Deoxyguanosine [extracellular space] <=> Deoxyguanosine [periplasm]. Deoxyguanosine diffusion extracellular to periplasm, no gene assigned.
- Deoxyguanosine [periplasm] + H+ [periplasm] => Deoxyguanosine [cytosol] + H+ [cytosol]. deoxyguanosine transport in via proton symport, periplasmatic, no gene assigned.
- 2,3-dihydroxicinnamic acid [extracellular space] <=> 2,3-dihydroxicinnamic acid [periplasm]. 2,3-dihydroxicinnamic acid diffusion extracellular to periplasm, no gene assigned.
- 2,3-dihydroxicinnamic acid [periplasm] + H+ [periplasm] <=> 2,3-dihydroxicinnamic acid [cytosol] + H+ [cytosol]. 2,3-dihydroxicinnamic acid transport in via proton symport reversible, periplasmatic, no gene assigned.
- 3-(2,3-Dihydroxyphenyl)propanoate [extracellular space] <=> 3-(2,3-Dihydroxyphenyl)propanoate [periplasm]. 3-(2,3-Dihydroxyphenyl)propanoate diffusion extracellular to periplasm, no gene assigned.
- 3-(2,3-Dihydroxyphenyl)propanoate [periplasm] + H+ [periplasm] <=> 3-(2,3-Dihydroxyphenyl)propanoate [cytosol] + H+ [cytosol]. 3-(2,3-Dihydroxyphenyl)propanoate transport in via proton symport reversible, periplasmatic, no gene assigned.
- Digoxin 16-Glucuronide [extracellular space] <=> Digoxin 16-Glucuronide [periplasm]. Digoxin 16-Glucuronide diffusion extracellular to periplasm, no gene assigned.
- Digoxin 16-Glucuronide [periplasm] + H+ [periplasm] => Digoxin 16-Glucuronide [cytosol] + H+ [cytosol]. Glucuronate transport in via proton symport Digoxin 16-Glucuronide, periplasmatic, no gene assigned.
- Digoxin [cytosol] => Digoxin [periplasm]. beta-glucuronidase reaction product export Digoxin, periplasmatic, no gene assigned.
- Digoxin [extracellular space] <=> Digoxin [periplasm]. Digoxin diffusion extracellular to periplasm, no gene assigned.
- Deoxyinosine [extracellular space] <=> Deoxyinosine [periplasm]. Deoxyinosine diffusion extracellular to periplasm, no gene assigned.
- Deoxyinosine [periplasm] + H+ [periplasm] => Deoxyinosine [cytosol] + H+ [cytosol]. deoxyinosine transport in via proton symport, periplasmatic, no gene assigned.
- Deleobuvir Glucuronide [extracellular space] <=> Deleobuvir Glucuronide [periplasm]. Deleobuvir Glucuronide diffusion extracellular to periplasm, no gene assigned.
- Deleobuvir Glucuronide [periplasm] + H+ [periplasm] => Deleobuvir Glucuronide [cytosol] + H+ [cytosol]. Glucuronate transport in via proton symport Deleobuvir Glucuronide, periplasmatic, no gene assigned.
- Deleobuvir [cytosol] => Deleobuvir [periplasm]. beta-glucuronidase reaction product export Deleobuvir, periplasmatic, no gene assigned.
- Deleobuvir [extracellular space] <=> Deleobuvir [periplasm]. Deleobuvir diffusion extracellular to periplasm, no gene assigned.
- Dimethylamine [extracellular space] <=> Dimethylamine [periplasm]. Dimethylamine diffusion extracellular to periplasm, no gene assigned.
- Dimethylamine [periplasm] + H+ [periplasm] <=> Dimethylamine [cytosol] + H+ [cytosol]. Dimethylamine transport via proton symport, reversible, periplasmatic, no gene assigned.
- Dimethyl sulfoxide [extracellular space] <=> Dimethyl sulfoxide [periplasm]. Dimethyl sulfoxide diffusion extracellular to periplasm, no gene assigned.
- Dimethyl sulfide [extracellular space] <=> Dimethyl sulfide [periplasm]. Dimethyl sulfide diffusion extracellular to periplasm, no gene assigned.
- 5-O-Desmethyl Donepezil [cytosol] => 5-O-Desmethyl Donepezil [periplasm]. beta-glucuronidase reaction product export 5-O-Desmethyl Donepezil, periplasmatic, no gene assigned.
- 5-O-Desmethyl Donepezil [extracellular space] <=> 5-O-Desmethyl Donepezil [periplasm]. 5-O-Desmethyl Donepezil diffusion extracellular to periplasm, no gene assigned.
- 6-O-Desmethyldonepezil [cytosol] => 6-O-Desmethyldonepezil [periplasm]. beta-glucuronidase reaction product export 6-O-Desmethyldonepezil, periplasmatic, no gene assigned.
- 6-O-Desmethyldonepezil [extracellular space] <=> 6-O-Desmethyldonepezil [periplasm]. 6-O-Desmethyldonepezil diffusion extracellular to periplasm, no gene assigned.
- Donepezil Metabolite M11 [extracellular space] <=> Donepezil Metabolite M11 [periplasm]. Donepezil Metabolite M11 diffusion extracellular to periplasm, no gene assigned.
- Donepezil Metabolite M11 [periplasm] + H+ [periplasm] => Donepezil Metabolite M11 [cytosol] + H+ [cytosol]. Glucuronate transport in via proton symport Donepezil Metabolite M11, periplasmatic, no gene assigned.
- Donepezil Metabolite M12 [extracellular space] <=> Donepezil Metabolite M12 [periplasm]. Donepezil Metabolite M12 diffusion extracellular to periplasm, no gene assigned.
- Donepezil Metabolite M12 [periplasm] + H+ [periplasm] => Donepezil Metabolite M12 [cytosol] + H+ [cytosol]. Glucuronate transport in via proton symport Donepezil Metabolite M12, periplasmatic, no gene assigned.
- Donepezil Metabolite M13 [extracellular space] <=> Donepezil Metabolite M13 [periplasm]. Donepezil Metabolite M13 diffusion extracellular to periplasm, no gene assigned.
- Donepezil Metabolite M13 [periplasm] + H+ [periplasm] => Donepezil Metabolite M13 [cytosol] + H+ [cytosol]. Glucuronate transport in via proton symport Donepezil Metabolite M13, periplasmatic, no gene assigned.
- Donepezil Metabolite M14 [extracellular space] <=> Donepezil Metabolite M14 [periplasm]. Donepezil Metabolite M14 diffusion extracellular to periplasm, no gene assigned.
- Donepezil Metabolite M14 [periplasm] + H+ [periplasm] => Donepezil Metabolite M14 [cytosol] + H+ [cytosol]. Glucuronate transport in via proton symport Donepezil Metabolite M14, periplasmatic, no gene assigned.
- Donepezil Metabolite M9 [cytosol] => Donepezil Metabolite M9 [periplasm]. beta-glucuronidase reaction product export Donepezil Metabolite M9, periplasmatic, no gene assigned.
- Donepezil Metabolite M9 [extracellular space] <=> Donepezil Metabolite M9 [periplasm]. Donepezil Metabolite M9 diffusion extracellular to periplasm, no gene assigned.
- Etravarine Dihydroxylated Glucuronide [extracellular space] <=> Etravarine Dihydroxylated Glucuronide [periplasm]. Etravarine Dihydroxylated Glucuronide diffusion extracellular to periplasm, no gene assigned.
- Etravarine Dihydroxylated Glucuronide [periplasm] + H+ [periplasm] => Etravarine Dihydroxylated Glucuronide [cytosol] + H+ [cytosol]. Glucuronate transport in via proton symport Etravarine Dihydroxylated Glucuronide, periplasmatic, no gene assigned.
- Etravarine Dihydroxylated (M4, M5, M6) [cytosol] => Etravarine Dihydroxylated (M4, M5, M6) [periplasm]. beta-glucuronidase reaction product export Etravarine Dihydroxylated (M4  M5  M6), periplasmatic, no gene assigned.
- Etravarine Dihydroxylated (M4, M5, M6) [extracellular space] <=> Etravarine Dihydroxylated (M4, M5, M6) [periplasm]. Etravarine Dihydroxylated (M4, M5, M6) diffusion extracellular to periplasm, no gene assigned.
- Dihydroxyvoriconazole Glucuronide [extracellular space] <=> Dihydroxyvoriconazole Glucuronide [periplasm]. Dihydroxyvoriconazole Glucuronide diffusion extracellular to periplasm, no gene assigned.
- Dihydroxyvoriconazole Glucuronide [periplasm] + H+ [periplasm] => Dihydroxyvoriconazole Glucuronide [cytosol] + H+ [cytosol]. Glucuronate transport in via proton symport Dihydroxyvoriconazole Glucuronide, periplasmatic, no gene assigned.
- Dihydroxyvoriconazole [cytosol] => Dihydroxyvoriconazole [periplasm]. beta-glucuronidase reaction product export Dihydroxyvoriconazole, periplasmatic, no gene assigned.
- Dihydroxyvoriconazole [extracellular space] <=> Dihydroxyvoriconazole [periplasm]. Dihydroxyvoriconazole diffusion extracellular to periplasm, no gene assigned.
- 2-deoxy-D-ribose [extracellular space] <=> 2-deoxy-D-ribose [periplasm]. 2-deoxy-D-ribose diffusion extracellular to periplasm, no gene assigned.
- ATP [cytosol] + 2-deoxy-D-ribose [periplasm] + H2O [cytosol] => ADP [cytosol] + 2-deoxy-D-ribose [cytosol] + H+ [cytosol] + phosphate [cytosol]. Deoxyribose transport via ABC system, periplasmatic, no gene assigned.
- Deoxyuridine [extracellular space] <=> Deoxyuridine [periplasm]. Deoxyuridine diffusion extracellular to periplasm, no gene assigned.
- Deoxyuridine [periplasm] + H+ [periplasm] => Deoxyuridine [cytosol] + H+ [cytosol]. deoxyuridine transport in via proton symport, periplasmatic, no gene assigned.
- Dextrorphan O-Glucuronide [extracellular space] <=> Dextrorphan O-Glucuronide [periplasm]. Dextrorphan O-Glucuronide diffusion extracellular to periplasm, no gene assigned.
- Dextrorphan O-Glucuronide [periplasm] + H+ [periplasm] => Dextrorphan O-Glucuronide [cytosol] + H+ [cytosol]. Glucuronate transport in via proton symport Dextrorphan O-Glucuronide, periplasmatic, no gene assigned.
- Dextrorphan [cytosol] => Dextrorphan [periplasm]. beta-glucuronidase reaction product export Dextrorphan, periplasmatic, no gene assigned.
- Dextrorphan [extracellular space] <=> Dextrorphan [periplasm]. Dextrorphan diffusion extracellular to periplasm, no gene assigned.
- Efavirenz Glucuronide [extracellular space] <=> Efavirenz Glucuronide [periplasm]. Efavirenz Glucuronide diffusion extracellular to periplasm, no gene assigned.
- Efavirenz Glucuronide [periplasm] + H+ [periplasm] => Efavirenz Glucuronide [cytosol] + H+ [cytosol]. Glucuronate transport in via proton symport Efavirenz Glucuronide, periplasmatic, no gene assigned.
- Efavirenz [cytosol] => Efavirenz [periplasm]. beta-glucuronidase reaction product export Efavirenz, periplasmatic, no gene assigned.
- Efavirenz [extracellular space] <=> Efavirenz [periplasm]. Efavirenz diffusion extracellular to periplasm, no gene assigned.
- Eltrombopag Glucuronide (M2) [extracellular space] <=> Eltrombopag Glucuronide (M2) [periplasm]. Eltrombopag Glucuronide (M2) diffusion extracellular to periplasm, no gene assigned.
- Eltrombopag Glucuronide (M2) [periplasm] + H+ [periplasm] => Eltrombopag Glucuronide (M2) [cytosol] + H+ [cytosol]. Glucuronate transport in via proton symport Eltrombopag Glucuronide (M2), periplasmatic, no gene assigned.
- Eltrombopag M3 (Glucuronide Conjugate) [extracellular space] <=> Eltrombopag M3 (Glucuronide Conjugate) [periplasm]. Eltrombopag M3 (Glucuronide Conjugate) diffusion extracellular to periplasm, no gene assigned.
- Eltrombopag M3 (Glucuronide Conjugate) [periplasm] + H+ [periplasm] => Eltrombopag M3 (Glucuronide Conjugate) [cytosol] + H+ [cytosol]. Glucuronate transport in via proton symport Eltrombopag M3 (Glucuronide Conjugate), periplasmatic, no gene assigned.
- Eltrombopag M4 (Glucuronide Conjugate) [extracellular space] <=> Eltrombopag M4 (Glucuronide Conjugate) [periplasm]. Eltrombopag M4 (Glucuronide Conjugate) diffusion extracellular to periplasm, no gene assigned.
- Eltrombopag M4 (Glucuronide Conjugate) [periplasm] + H+ [periplasm] => Eltrombopag M4 (Glucuronide Conjugate) [cytosol] + H+ [cytosol]. Glucuronate transport in via proton symport Eltrombopag M4 (Glucuronide Conjugate), periplasmatic, no gene assigned.
- Eltrombopag [cytosol] => Eltrombopag [periplasm]. beta-glucuronidase reaction product export Eltrombopag, periplasmatic, no gene assigned.
- Eltrombopag [extracellular space] <=> Eltrombopag [periplasm]. Eltrombopag diffusion extracellular to periplasm, no gene assigned.
- 17beta-estradiol 3-glucosiduronic acid [extracellular space] <=> 17beta-estradiol 3-glucosiduronic acid [periplasm]. 17beta-estradiol 3-glucosiduronic acid diffusion extracellular to periplasm, no gene assigned.
- 17beta-estradiol 3-glucosiduronic acid [periplasm] + H+ [periplasm] => 17beta-estradiol 3-glucosiduronic acid [cytosol] + H+ [cytosol]. Glucuronate transport in via proton symport estradiol-17-glucuronide, periplasmatic, no gene assigned.
- Estradiol c [cytosol] => Estradiol c [periplasm]. beta-glucuronidase reaction product export estradiol, periplasmatic, no gene assigned.
- Estradiol c [extracellular space] <=> Estradiol c [periplasm]. estradiol diffusion extracellular to periplasm, no gene assigned.
- 16-Glucuronide-estriol [extracellular space] <=> 16-Glucuronide-estriol [periplasm]. 16-Glucuronide-estriol diffusion extracellular to periplasm, no gene assigned.
- 16-Glucuronide-estriol [periplasm] + H+ [periplasm] => 16-Glucuronide-estriol [cytosol] + H+ [cytosol]. Glucuronate transport in via proton symport estriol-16-glucuronide, periplasmatic, no gene assigned.
- Estriol c [cytosol] => Estriol c [periplasm]. beta-glucuronidase reaction product export estriol, periplasmatic, no gene assigned.
- Estriol c [extracellular space] <=> Estriol c [periplasm]. estriol diffusion extracellular to periplasm, no gene assigned.
- estrone 3-glucosiduronic acid [extracellular space] <=> estrone 3-glucosiduronic acid [periplasm]. estrone 3-glucosiduronic acid diffusion extracellular to periplasm, no gene assigned.
- estrone 3-glucosiduronic acid [periplasm] + H+ [periplasm] => estrone 3-glucosiduronic acid [cytosol] + H+ [cytosol]. Glucuronate transport in via proton symport Estrone-3-glucuronide, periplasmatic, no gene assigned.
- Estrone cytosol [extracellular space] <=> Estrone cytosol [periplasm]. estrone diffusion extracellular to periplasm, no gene assigned.
- Estrone cytosol [cytosol] => Estrone cytosol [periplasm]. beta-glucuronidase reaction product export estrone, periplasmatic, no gene assigned.
- Ethanolamine [extracellular space] <=> Ethanolamine [periplasm]. etha[c] diffusion extracellular to periplasm, no gene assigned.
- Ethanolamine [periplasm] + H+ [periplasm] => Ethanolamine [cytosol] + H+ [cytosol]. Ethanolamine transport in via proton symport, periplasmatic, no gene assigned.
- ethanesulfonate [extracellular space] <=> ethanesulfonate [periplasm]. ethanesulfonate diffusion extracellular to periplasm, no gene assigned.
- ATP [cytosol] + ethanesulfonate [periplasm] + H2O [cytosol] => ADP [cytosol] + ethanesulfonate [cytosol] + H+ [cytosol] + phosphate [cytosol]. ethanesulfonate transport via ABC system, periplasmatic, no gene assigned.
- Ethanol [extracellular space] <=> Ethanol [periplasm]. ethanol diffusion extracellular to periplasm, no gene assigned.
- Ethanol [periplasm] + H+ [periplasm] <=> Ethanol [cytosol] + H+ [cytosol]. ethanol reversible transport via proton symport, periplasmatic, no gene assigned.
- Ezetimibe Glucuronide [extracellular space] <=> Ezetimibe Glucuronide [periplasm]. Ezetimibe Glucuronide diffusion extracellular to periplasm, no gene assigned.
- Ezetimibe Glucuronide [periplasm] + H+ [periplasm] => Ezetimibe Glucuronide [cytosol] + H+ [cytosol]. Glucuronate transport in via proton symport Ezetimibe Glucuronide, periplasmatic, no gene assigned.
- Ezetimibe [cytosol] => Ezetimibe [periplasm]. beta-glucuronidase reaction product export Ezetimibe, periplasmatic, no gene assigned.
- Ezetimibe [extracellular space] <=> Ezetimibe [periplasm]. Ezetimibe diffusion extracellular to periplasm, no gene assigned.
- formaldehyde [extracellular space] <=> formaldehyde [periplasm]. formaldehyde diffusion extracellular to periplasm, no gene assigned.
- formaldehyde [periplasm] <=> formaldehyde [cytosol]. Free Diffusion, periplasmatic, no gene assigned.
- 5-Fluorocytosine [extracellular space] <=> 5-Fluorocytosine [periplasm]. 5-Fluorocytosine diffusion extracellular to periplasm, no gene assigned.
- 5-Fluorocytosine [periplasm] <=> 5-Fluorocytosine [cytosol]. 5-fluorocytosine transport via Faciliated Diffusion, periplasmatic, no gene assigned.
- Fe2+ [extracellular space] <=> Fe2+ [periplasm]. Fe2+ diffusion extracellular to periplasm, no gene assigned.
- ATP [cytosol] + Fe2+ [periplasm] + H2O [cytosol] => ADP [cytosol] + Fe2+ [cytosol] + H+ [cytosol] + phosphate [cytosol]. iron (II) transport via ABC system, periplasmatic, no gene assigned.
- Fe3+ [extracellular space] <=> Fe3+ [periplasm]. Fe3+ diffusion extracellular to periplasm, no gene assigned.
- ATP [cytosol] + Fe3+ [periplasm] + H2O [cytosol] => ADP [cytosol] + Fe3+ [cytosol] + H+ [cytosol] + phosphate [cytosol]. iron (III) transport via ABC system, periplasmatic (EC 3.6.3.30), no gene assigned.
- Fe3+ [periplasm] => Fe3+ [cytosol]. iron III transport, periplasmatic, no gene assigned.
- Ferrichrome [extracellular space] <=> Ferrichrome [periplasm]. Ferrichrome diffusion extracellular to periplasm, no gene assigned.
- ATP [cytosol] + Ferrichrome [periplasm] + H2O [cytosol] => ADP [cytosol] + Ferrichrome [cytosol] + H+ [cytosol] + phosphate [cytosol]. Ferrichrome transport via ABC module, periplasmatic (EC 3.6.3.34), no gene assigned.
- Folate [cytosol] => Folate [periplasm]. Folate secretion, periplasmatic, no gene assigned.
- Folate [extracellular space] <=> Folate [periplasm]. Folate diffusion extracellular to periplasm, no gene assigned.
- Formate [extracellular space] <=> Formate [periplasm]. Formate diffusion extracellular to periplasm, no gene assigned.
- Formate [periplasm] + H+ [periplasm] <=> Formate [cytosol] + H+ [cytosol]. formate transport in via proton symport, periplasmatic, no gene assigned.
- D-Fructuronate [extracellular space] <=> D-Fructuronate [periplasm]. D-Fructuronate diffusion extracellular to periplasm, no gene assigned.
- D-Fructuronate [periplasm] + H+ [periplasm] <=> D-Fructuronate [cytosol] + H+ [cytosol]. D-fructuronate transport via proton symport, reversible, periplasmatic, no gene assigned.
- D-Fructose [extracellular space] <=> D-Fructose [periplasm]. D-Fructose diffusion extracellular to periplasm, no gene assigned.
- D-Fructose [periplasm] + Phosphoenolpyruvate [cytosol] => D-Fructose 1-phosphate [cytosol] + Pyruvate [cytosol]. D-fructose transport via PEP:Pyr PTS, periplasmatic, no gene assigned.
- L-Fucose 1-phosphate [extracellular space] <=> L-Fucose 1-phosphate [periplasm]. L-Fucose 1-phosphate diffusion extracellular to periplasm, no gene assigned.
- L-Fucose 1-phosphate [periplasm] + 2 phosphate [cytosol] <=> L-Fucose 1-phosphate [cytosol] + 2 phosphate [periplasm]. Fucose 1-phosphate transport via phosphate antiport, periplasmatic, no gene assigned.
- Fumarate [extracellular space] <=> Fumarate [periplasm]. Fumarate diffusion extracellular to periplasm, no gene assigned.
- Fumarate [periplasm] + 2 H+ [periplasm] => Fumarate [cytosol] + 2 H+ [cytosol]. Fumarate transport via proton symport (2 H), periplasmatic, no gene assigned.
- Fumarate [cytosol] <=> Fumarate [periplasm]. Fumarate transport via diffusion, periplasmatic, no gene assigned.
- Fumarate [periplasm] + H+ [periplasm] => Fumarate [cytosol] + H+ [cytosol]. fumarate irreversible transport via symport, periplasmatic, no gene assigned.
- fluvstatin-glucuronide [extracellular space] <=> fluvstatin-glucuronide [periplasm]. fluvstatin-glucuronide diffusion extracellular to periplasm, no gene assigned.
- fluvstatin-glucuronide [periplasm] + H+ [periplasm] => fluvstatin-glucuronide [cytosol] + H+ [cytosol]. Glucuronate transport in via proton symport fluvstatin-glucuronide, periplasmatic, no gene assigned.
- des-isopropyl-dihydro-fluvastatin-tetranor-glucuronide [extracellular space] <=> des-isopropyl-dihydro-fluvastatin-tetranor-glucuronide [periplasm]. des-isopropyl-dihydro-fluvastatin-tetranor-glucuronide diffusion extracellular to periplasm, no gene assigned.
- des-isopropyl-dihydro-fluvastatin-tetranor-glucuronide [periplasm] + H+ [periplasm] => des-isopropyl-dihydro-fluvastatin-tetranor-glucuronide [cytosol] + H+ [cytosol]. Glucuronate transport in via proton symport des-isopropyl-dihydro-fluvastatin-tetranor-glucuronide, periplasmatic, no gene assigned.
- des-isopropyl-dihydro-fluvastatin-tetranor [cytosol] => des-isopropyl-dihydro-fluvastatin-tetranor [periplasm]. beta-glucuronidase reaction product export des-isopropyl-dihydro-fluvastatin-tetranor, periplasmatic, no gene assigned.
- des-isopropyl-dihydro-fluvastatin-tetranor [extracellular space] <=> des-isopropyl-dihydro-fluvastatin-tetranor [periplasm]. des-isopropyl-dihydro-fluvastatin-tetranor diffusion extracellular to periplasm, no gene assigned.
- fluvastatin [cytosol] => fluvastatin [periplasm]. beta-glucuronidase reaction product export fluvastatin, periplasmatic, no gene assigned.
- fluvastatin [extracellular space] <=> fluvastatin [periplasm]. fluvastatin diffusion extracellular to periplasm, no gene assigned.
- D-Glucose 6-phosphate [extracellular space] <=> D-Glucose 6-phosphate [periplasm]. D-Glucose 6-phosphate diffusion extracellular to periplasm, no gene assigned.
- D-Glucose 6-phosphate [periplasm] + 2 phosphate [cytosol] => D-Glucose 6-phosphate [cytosol] + 2 phosphate [periplasm]. Glucose-6-phosphate transport via phosphate antiport, periplasmatic, no gene assigned.
- D-Galactonate [extracellular space] <=> D-Galactonate [periplasm]. D-Galactonate diffusion extracellular to periplasm, no gene assigned.
- D-Galactonate [periplasm] + H+ [periplasm] <=> D-Galactonate [cytosol] + H+ [cytosol]. D-galactonate transport via proton symport, reversible, periplasmatic, no gene assigned.
- D-Galactarate [extracellular space] <=> D-Galactarate [periplasm]. D-Galactarate diffusion extracellular to periplasm, no gene assigned.
- D-Galactarate [periplasm] + H+ [periplasm] <=> D-Galactarate [cytosol] + H+ [cytosol]. galactarate transport in via proton symport, periplasmatic, no gene assigned.
- galactitol [extracellular space] <=> galactitol [periplasm]. galactitol diffusion extracellular to periplasm, no gene assigned.
- galactitol [periplasm] + Phosphoenolpyruvate [cytosol] => Galactitol 1-phosphate [cytosol] + Pyruvate [cytosol]. Galactitol transport via PEP:Pyr PTS, periplasmatic, no gene assigned.
- D-Galacturonate [cytosol] + H+ [cytosol] <=> D-Galacturonate [periplasm] + H+ [periplasm]. galacturonate transport in via proton symport, periplasmatic, no gene assigned.
- D-Galacturonate [extracellular space] <=> D-Galacturonate [periplasm]. D-Galacturonate diffusion extracellular to periplasm, no gene assigned.
- D-Galactose [extracellular space] <=> D-Galactose [periplasm]. D-Galactose diffusion extracellular to periplasm, no gene assigned.
- ATP [cytosol] + D-Galactose [periplasm] + H2O [cytosol] => ADP [cytosol] + D-Galactose [cytosol] + H+ [cytosol] + phosphate [cytosol]. D-galactose transport via ABC system, periplasmatic (EC 3.6.3.17), no gene assigned.
- D-Galactose [periplasm] <=> D-Galactose [cytosol]. Galactose Transport (Uniport), periplasmatic, no gene assigned.
- D-Galactose [periplasm] + 2 H+ [periplasm] => D-Galactose [cytosol] + 2 H+ [cytosol]. D-Galactose Transport via Proton Symport, periplasmatic, no gene assigned.
- D-Glucosamine [extracellular space] <=> D-Glucosamine [periplasm]. D-Glucosamine diffusion extracellular to periplasm, no gene assigned.
- D-Glucosamine [periplasm] + Phosphoenolpyruvate [cytosol] => D-Glucosamine 6-phosphate [cytosol] + Pyruvate [cytosol]. D-glucosamine transport via PEP:Pyr PTS, periplasmatic, no gene assigned.
- gamma-butyrobetaine [cytosol] => gamma-butyrobetaine [periplasm]. gamma-butyrobetaine transport, periplasmatic, no gene assigned.
- glycocholate [extracellular space] <=> glycocholate [periplasm]. Glycocholate diffusion extracellular to periplasm, no gene assigned.
- glucuronide-conjugate of 3-methoxy-acetaminophen [extracellular space] <=> glucuronide-conjugate of 3-methoxy-acetaminophen [periplasm]. glucuronide-conjugate of 3-methoxy-acetaminophen diffusion extracellular to periplasm, no gene assigned.
- glucuronide-conjugate of 3-methoxy-acetaminophen [periplasm] + H+ [periplasm] => glucuronide-conjugate of 3-methoxy-acetaminophen [cytosol] + H+ [cytosol]. Glucuronate transport in via proton symport glucuronide-conjugate of 3-methoxy-acetaminophen, periplasmatic, no gene assigned.
- D-gluconate [extracellular space] <=> D-gluconate [periplasm]. D-gluconate diffusion extracellular to periplasm, no gene assigned.
- D-gluconate [periplasm] + H+ [periplasm] <=> D-gluconate [cytosol] + H+ [cytosol]. D-gluconate transport via proton symport, reversible, periplasmatic, no gene assigned.
- D-glucarate(2-) [extracellular space] <=> D-glucarate(2-) [periplasm]. D-glucarate(2-) diffusion extracellular to periplasm, no gene assigned.
- D-glucarate(2-) [periplasm] + H+ [periplasm] <=> D-glucarate(2-) [cytosol] + H+ [cytosol]. glucarate transport in via proton symport, periplasmatic, no gene assigned.
- D-glucuronate [extracellular space] <=> D-glucuronate [periplasm]. D-glucuronate diffusion extracellular to periplasm, no gene assigned.
- D-glucuronate [periplasm] + H+ [periplasm] <=> D-glucuronate [cytosol] + H+ [cytosol]. glucuronate transport in via proton symport, periplasmatic, no gene assigned.
- D-glucose [extracellular space] <=> D-glucose [periplasm]. D-glucose diffusion extracellular to periplasm, no gene assigned.
- ATP [cytosol] + D-glucose [periplasm] + H2O [cytosol] => ADP [cytosol] + D-glucose [cytosol] + H+ [cytosol] + phosphate [cytosol]. D-glucose transport via ABC system, periplasmatic (EC 3.6.3.17), no gene assigned.
- D-glucose [periplasm] + Phosphoenolpyruvate [cytosol] => D-Glucose 6-phosphate [cytosol] + Pyruvate [cytosol]. D-glucose transport via PEP:Pyr PTS, periplasmatic, no gene assigned.
- L-glutamine [extracellular space] <=> L-glutamine [periplasm]. L-glutamine diffusion extracellular to periplasm, no gene assigned.
- ATP [cytosol] + L-glutamine [periplasm] + H2O [cytosol] => ADP [cytosol] + L-glutamine [cytosol] + H+ [cytosol] + phosphate [cytosol]. L-glutamine transport via ABC system, periplasmatic (EC 3.6.3.21), no gene assigned.
- L-glutamine [periplasm] + H+ [periplasm] <=> L-glutamine [cytosol] + H+ [cytosol]. L-glutamine reversible transport via proton symport, periplasmatic, no gene assigned.
- Galantamine Glucuronide [extracellular space] <=> Galantamine Glucuronide [periplasm]. Galantamine Glucuronide diffusion extracellular to periplasm, no gene assigned.
- Galantamine Glucuronide [periplasm] + H+ [periplasm] => Galantamine Glucuronide [cytosol] + H+ [cytosol]. Glucuronate transport in via proton symport Galantamine Glucuronide, periplasmatic, no gene assigned.
- Galantamine [cytosol] => Galantamine [periplasm]. beta-glucuronidase reaction product export Galantamine, periplasmatic, no gene assigned.
- Galantamine [extracellular space] <=> Galantamine [periplasm]. Galantamine diffusion extracellular to periplasm, no gene assigned.
- L-glutamate [extracellular space] <=> L-glutamate [periplasm]. L-glutamate diffusion extracellular to periplasm, no gene assigned.
- ATP [cytosol] + L-glutamate [periplasm] + H2O [cytosol] => ADP [cytosol] + L-glutamate [cytosol] + H+ [cytosol] + phosphate [cytosol]. L-glutamate transport via ABC system, periplasmatic (EC 3.6.3.21), no gene assigned.
- L-glutamate [periplasm] + H+ [periplasm] => L-glutamate [cytosol] + H+ [cytosol]. L-glutamate transport in via proton symport, periplasmatic, no gene assigned.
- L-glutamate [periplasm] + Sodium [periplasm] => L-glutamate [cytosol] + Sodium [cytosol]. Major Facilitator (Mfs) Tcdb:2.A.18.6.3, periplasmatic, no gene assigned.
- Glycyl-L-asparagine [extracellular space] <=> Glycyl-L-asparagine [periplasm]. Glycyl-L-asparagine diffusion extracellular to periplasm, no gene assigned.
- ATP [cytosol] + Glycyl-L-asparagine [periplasm] + H2O [cytosol] => ADP [cytosol] + Glycyl-L-asparagine [cytosol] + H+ [cytosol] + phosphate [cytosol]. Glycyl-L-asparagine transport via ABC system, periplasmatic, no gene assigned.
- Glycyl-L-aspartate [extracellular space] <=> Glycyl-L-aspartate [periplasm]. Glycyl-L-aspartate diffusion extracellular to periplasm, no gene assigned.
- ATP [cytosol] + Glycyl-L-aspartate [periplasm] + H2O [cytosol] => ADP [cytosol] + Glycyl-L-aspartate [cytosol] + H+ [cytosol] + phosphate [cytosol]. Glycyl-L-aspartate transport via ABC system, periplasmatic, no gene assigned.